Teichoic acid biosynthesis - Aeromonas hydrophila YL17
KEGG pathway ahd00552
Organism: Aeromonas hydrophila YL17 (Prokaryotes > Bacteria > other Gammaproteobacteria > Aeromonas)
The steps and any description are KEGG's general ones. This genome's genes are matched to them by orthology.
Class: Metabolism > Glycan biosynthesis and metabolism

Reactions:
  di-trans,poly-cis-Undecaprenyl diphosphate => di-trans,poly-cis-Undecaprenyl phosphate. di-trans,poly-cis-Undecaprenyl diphosphate + H2O <=> di-trans,poly-cis-Undecaprenyl phosphate + Orthophosphate (R05627, EC 3.6.1.27). Catalysed by undecaprenyl-diphosphatase: AI20_20490; undecaprenyl-diphosphatase: AI20_14825.
  D-Alanine + (DAG)1 (Glc)2 (GlcNAc)1 (Gro)2 (*)1 (P)2 => (Ala)1 (DAG)1 (Glc)2 (GlcNAc)1 (Gro)2 (*)1 (P)2. ATP + D-Alanine + G13185 <=> AMP + Diphosphate + G13186 (R12812, EC 6.1.1.13). Catalysed by D-alanine--poly(phosphoribitol) ligase subunit 1: AI20_07045.
  D-Alanine + (DAG)1 (Gal)2 (Glc)1 (Gro)2 (*)1 (P)2 => (Ala)1 (DAG)1 (Gal)2 (Glc)1 (Gro)2 (*)1 (P)2. ATP + D-Alanine + G13192 <=> AMP + Diphosphate + G13193 (R12904, EC 6.1.1.13). Catalysed by D-alanine--poly(phosphoribitol) ligase subunit 1: AI20_07045.
  D-Alanine + alpha-Glycosylated WTA => (Ala)1 (Glc)1 (GlcNAc)1 (Gro)2 (ManNAc)1 (*)1 (P)2 (PP-Und)1. ATP + D-Alanine + alpha-Glycosylated WTA <=> AMP + Diphosphate + G13180 (R12863, EC 6.1.1.13). Catalysed by D-alanine--poly(phosphoribitol) ligase subunit 1: AI20_07045.
  D-Alanine + beta-Glycosylated WTA => (Ala)1 (Glc)1 (GlcNAc)1 (Gro)1 (ManNAc)1 (Rib-ol)2 (*)1 (P)3 (PP-Und)1. ATP + D-Alanine + beta-Glycosylated WTA <=> AMP + Diphosphate + G13171 (R12867, EC 6.1.1.13). Catalysed by D-alanine--poly(phosphoribitol) ligase subunit 1: AI20_07045.
  D-Alanine + alpha-O-GlcNAcylated WTA => (Ala)1 (GlcNAc)2 (Gro)2 (ManNAc)1 (Rib-ol)1 (*)1 (P)3 (PP-Und)1. ATP + D-Alanine + alpha-O-GlcNAcylated WTA <=> AMP + Diphosphate + G13175 (R12871, EC 6.1.1.13). Catalysed by D-alanine--poly(phosphoribitol) ligase subunit 1: AI20_07045.
  D-Alanine + beta-O-GlcNAcylated WTA => (Ala)1 (GlcNAc)2 (Gro)2 (ManNAc)1 (Rib-ol)1 (*)1 (P)3 (PP-Und)1. ATP + D-Alanine + beta-O-GlcNAcylated WTA <=> AMP + Diphosphate + G13177 (R12873, EC 6.1.1.13). Catalysed by D-alanine--poly(phosphoribitol) ligase subunit 1: AI20_07045.
  D-Alanine + (GlcNAc)2 (Gro)2 (ManNAc)1 (Rib-ol)1 (*)1 (P)3 (PP-Und)1 => (Ala)1 (GlcNAc)2 (Gro)2 (ManNAc)1 (Rib-ol)1 (*)1 (P)3 (PP-Und)1. ATP + D-Alanine + G13178 <=> AMP + Diphosphate + G13179 (R12875, EC 6.1.1.13). Catalysed by D-alanine--poly(phosphoribitol) ligase subunit 1: AI20_07045.
